Cardiolipin Biosynthesis CL(16:0/i-22:0/i-22:0/24:0) (SMP0640099)

Organism: Rattus norvegicus
Category: Metabolite Pathway / Metabolic
Propagated by homology from SMP0209252

Description:
Cardiolipin (CL) is an important component of the inner mitochondrial membrane where it constitutes about 20% of the total lipid composition. It is essential for the optimal function of numerous enzymes that are involved in mitochondrial energy metabolism (Wikipedia). Cardiolipin biosynthesis occurs mainly in the mitochondria, but there also exists an alternative synthesis route for CDP-diacylglycerol that takes place in the endoplasmic reticulum. This second route may supplement this pathway. All membrane-localized enzymes are coloured dark green in the image. First, dihydroxyacetone phosphate (or glycerone phosphate) from glycolysis is used by the cytosolic enzyme glycerol-3-phosphate dehydrogenase [NAD(+)] to synthesize sn-glycerol 3-phosphate. Second, the mitochondrial outer membrane enzyme glycerol-3-phosphate acyltransferase esterifies an acyl-group to the sn-1 position of sn-glycerol 3-phosphate to form 1-acyl-sn-glycerol 3-phosphate (lysophosphatidic acid or LPA). Third, the enzyme 1-acyl-sn-glycerol-3-phosphate acyltransferase converts LPA into phosphatidic acid (PA or 1,2-diacyl-sn-glycerol 3-phosphate) by esterifying an acyl-group to the sn-2 position of the glycerol backbone. PA is then transferred to the inner mitochondrial membrane to continue cardiolipin synthesis. Fourth, magnesium-dependent phosphatidate cytidylyltransferase catalyzes the conversion of PA into CDP-diacylglycerol. Fifth, CDP-diacylglycerol--glycerol-3-phosphate 3-phosphatidyltransferase synthesizes phosphatidylglycerophosphate (PGP). Sixth, phosphatidylglycerophosphatase and protein-tyrosine phosphatase dephosphorylates PGP to form phosphatidylglycerol (PG). Last, cardiolipin synthase catalyzes the synthesis of cardiolipin by transferring a phosphatidyl group from a second CDP-diacylglycerol to PG. It requires a divalent metal cation cofactor.

References:
PMID 15057822, PMID 22673903, PMID 15489334, PMID 15632090